# Lipopolysaccharide biosynthesis - Cobetia sp. UIB-001
KEGG pathway cobu00540
Organism: Cobetia sp. UIB-001 (Prokaryotes > Bacteria > other Gammaproteobacteria > Cobetia)
Genes are placed on KEGG's reference pathway by orthology. The organism may not use every step.
Only part of this genome's gene assignments is listed here.
Class: Metabolism > Glycan biosynthesis and metabolism

Lipopolysaccharide (LPS) is the major component of the outer membrane of Gram-negative bacteria consisting of three domains: a hydrophobic anchor called lipid A, a non-repeating core oligosaccharide (OS) and a repetitive glycan polymer called O-antigen or O-polysaccharide (O-PS). The enzymes for the biosynthesis of lipid A are well conserved among Gram-negative bacterial species. The core OS connecting lipid A with O-antigen is divided into inner and outer parts. Five core types, K-12 and R1-R4, are identified in Escherichia coli, with the common inner part composed of Kdo (ketodeoxyoctulosonic acid) and Hep (heptose) residues and the outer part made of various sugar residues. O-antigen is the most variable part used for serotyping of pathogenic Escherichia coli, where about 170 types are known. All three domains are involved in toxicity, pathogenicity, antimicrobial resistance and other activities.

Reactions:
UDP-2,3-bis(3-hydroxytetradecanoyl)glucosamine + Lipid X => Lipid A disaccharide. UDP-2,3-bis(3-hydroxytetradecanoyl)glucosamine + Lipid X <=> UDP + Lipid A disaccharide (R04606, EC 2.4.1.182). Catalysed by lipid-A-disaccharide synthase: lpxB (HA399_15545).
